One subsystem of SRR9220011.asm1 (Gibbons-Lab/2021_microbiome_course_data), a genome-scale metabolic model of an organism or community that the file does not name: 150 reactions and 117 genes.
The model file names no subsystems; reactions are grouped by the subsystem or pathway that their identifiers have in BiGG, VMH, KEGG or MetaCyc, so a group may be only a fragment of its pathway.

- 2',3'-Cyclic UMP + H2O => 3 UMP + H+ in the periplasm. 2',3'-cyclic-nucleotide phosphodiesterase (UMP) (periplasm) (EC 3.1.4.16), encoded by k141_24_17.
- 3 UMP + H2O => Phosphate + Uridine in the periplasm. 3'-nucleotidase (UMP) (periplasm) (EC 3.1.3.6), encoded by k141_245_35 or k141_24_17.
- 2',3'-Cyclic CMP + H2O => 3 CMP + H+ in the periplasm. 2',3'-cyclic-nucleotide phosphodiesterase (CMP) (periplasm) (EC 3.1.4.16), encoded by k141_24_17.
- 3 CMP + H2O => Cytidine + Phosphate in the periplasm. 3'-nucleotidase (CMP) (periplasm) (EC 3.1.3.6), encoded by k141_143_90 or k141_245_35 or k141_24_17.
- 2',3'-Cyclic AMP + H2O => 3 AMP + H+ in the periplasm. 2',3'-cyclic-nucleotide phosphodiesterase (AMP) (periplasm) (EC 3.1.4.16), encoded by k141_24_17.
- 3 AMP + H2O => Adenosine + Phosphate in the periplasm. 3'-nucleotidase (AMP) (periplasm) (EC 3.1.3.6), encoded by k141_143_90 or k141_245_35 or k141_24_17.
- 2',3'-Cyclic GMP + H2O => Guanosine 3 phosphate + H+ in the periplasm. 2',3'-cyclic-nucleotide phosphodiesterase (GMP) (periplasm) (EC 3.1.4.16), encoded by k141_24_17.
- Guanosine 3 phosphate + H2O => Guanosine + Phosphate in the periplasm. 3'-nucleotidase (GMP) (periplasm) (EC 3.1.3.6), encoded by k141_245_35 or k141_24_17.
- AMP + ATP <=> 2 ADP in the cytosol. Adenylate kinase (EC 2.7.4.3), encoded by k141_259_6.
- AMP + GTP <=> ADP + GDP in the cytosol. Adentylate kinase (GTP) (EC 2.7.4.10, 2.7.4.4), encoded by k141_259_6.
- ATP => CAMP + Diphosphate in the cytosol. Adenylate cyclase (EC 4.6.1.1), encoded by k141_136_24 or k141_81_39.
- CAMP + H2O => AMP + H+ in the cytosol. 3',5'-cyclic-nucleotide phosphodiesterase (EC 3.1.4.17, 3.1.4.53), encoded by k141_230_21 or k141_274_32 or k141_38_44.
- AMP + H2O => Adenine + Alpha-D-Ribose 5-phosphate in the cytosol. AMP nucleosidase (EC 3.2.2.4), encoded by k141_12_10.
- Adenine + H2O + H+ => Hypoxanthine + Ammonium in the cytosol. Adenine deaminase (EC 3.5.4.2), encoded by k141_136_20.
- H2O + Hypoxanthine + NAD+ => H+ + NADH + Xanthine in the cytosol. Hypoxanthine dehydrogenase (EC 1.17.1.4), encoded by k141_240_5 or k141_240_6 or k141_240_7 or (k141_240_5 and k141_240_6) or (k141_240_5 and k141_240_7) or (k141_240_5 and k141_240_6 and k141_240_7).
- Phosphate + Xanthosine <=> Alpha-D-Ribose 1-phosphate + Xanthine in the cytosol. Purine-nucleoside phosphorylase (Xanthosine) (EC 2.4.2.-, 2.4.2.1), encoded by k141_135_28 or k141_292_4.
- Adenosine + Phosphate <=> Adenine + Alpha-D-Ribose 1-phosphate in the cytosol. Purine-nucleoside phosphorylase (Adenosine) (EC 2.4.2.1), encoded by k141_135_28 or k141_292_4.
- Adenine + 5-Phospho-alpha-D-ribose 1-diphosphate => AMP + Diphosphate in the cytosol. Adenine phosphoribosyltransferase (EC 2.4.2.7, 2.4.2.8), encoded by k141_251_12 or k141_259_11.
- Deoxyadenosine + Phosphate <=> 2-Deoxy-D-ribose 1-phosphate + Adenine in the cytosol. Purine-nucleoside phosphorylase (Deoxyadenosine) (EC 2.4.2.1), encoded by k141_135_28 or k141_292_4.
- Deoxyuridine + Phosphate <=> 2-Deoxy-D-ribose 1-phosphate + Uracil in the cytosol. Deoxyuridine phosphorylase (EC 2.4.2.1, 2.4.2.2, 2.4.2.3, 2.4.2.4), encoded by k141_135_28 or k141_135_30 or k141_292_4 or k141_81_72.
- Deoxyguanosine + Phosphate <=> 2-Deoxy-D-ribose 1-phosphate + Guanine in the cytosol. Purine-nucleoside phosphorylase (Deoxyguanosine) (EC 2.4.2.1, 2.4.2.4), encoded by k141_135_28 or k141_292_4.
- Deoxyinosine + Phosphate <=> 2-Deoxy-D-ribose 1-phosphate + Hypoxanthine in the cytosol. Purine-nucleoside phosphorylase (Deoxyinosine) (EC 2.4.2.1, 2.4.2.4), encoded by k141_135_28 or k141_292_4.
- Phosphate + Thymidine <=> 2-Deoxy-D-ribose 1-phosphate + Thymine in the cytosol. Thymidine phosphorylase (EC 2.4.2.2, 2.4.2.4), encoded by k141_135_30 or k141_292_4.
- Hypoxanthine + 5-Phospho-alpha-D-ribose 1-diphosphate => IMP + Diphosphate in the cytosol. Hypoxanthine phosphoribosyltransferase (Hypoxanthine) (EC 2.4.2.8), encoded by k141_234_23 or k141_251_12.
- H2O + IMP => Inosine + Phosphate in the cytosol. 5'-nucleotidase (IMP) (EC 3.1.3.5, 3.1.3.99), encoded by k141_143_90 or k141_173_56 or k141_213_3 or k141_3_46.
- H2O + Inosine => Hypoxanthine + D-Ribose in the cytosol. Inosine hydrolase (EC 3.2.2.1, 3.2.2.2, 3.2.2.8), encoded by k141_216_30 or k141_23_81 or k141_252_15.
- Inosine + Phosphate <=> Hypoxanthine + Alpha-D-Ribose 1-phosphate in the cytosol. Purine-nucleoside phosphorylase (Inosine) (EC 2.4.2.1, 2.4.2.15), encoded by k141_135_28 or k141_292_4.
- Guanosine + Phosphate <=> Guanine + Alpha-D-Ribose 1-phosphate in the cytosol. Purine-nucleoside phosphorylase (Guanosine) (EC 2.4.2.1, 2.4.2.15), encoded by k141_135_28 or k141_292_4.
- Guanine + H2O + H+ => Ammonium + Xanthine in the cytosol. Guanine deaminase (EC 3.5.4.3), encoded by k141_271_40.
- H2O + NAD+ + Xanthine => H+ + NADH + Urate in the cytosol. Xanthine dehydrogenase (EC 1.17.1.4), encoded by k141_240_6 or k141_240_7 or (k141_240_5 and k141_240_6) or (k141_240_5 and k141_240_7) or (k141_240_5 and k141_240_6 and k141_240_7).
- 5-Phospho-alpha-D-ribose 1-diphosphate + Xanthine => Diphosphate + Xanthosine 5'-phosphate in the cytosol. Xanthine phosphoribosyltransferase (EC 2.4.2.22, 2.4.2.8), encoded by k141_234_23 or k141_251_12.
- H2O + Xanthosine 5'-phosphate => Phosphate + Xanthosine in the cytosol. 5'-nucleotidase (XMP) (EC 3.1.3.5), encoded by k141_143_90 or k141_213_3 or k141_24_17 or k141_3_46.
- H2O + Xanthosine => D-Ribose + Xanthine in the cytosol. Xanthosine hydrolase (EC 3.2.2.1), encoded by k141_216_30 or k141_23_81 or k141_252_15.
- Guanine + 5-Phospho-alpha-D-ribose 1-diphosphate => GMP + Diphosphate in the cytosol. Guanine phosphoribosyltransferase (EC 2.4.2.22, 2.4.2.7, 2.4.2.8), encoded by k141_234_23 or k141_251_12 or k141_259_11.
- ATP + GMP <=> ADP + GDP in the cytosol. Guanylate kinase (GMP:ATP) (EC 2.7.4.8), encoded by k141_289_17.
- GMP + H2O => Guanosine + Phosphate in the cytosol. 5'-nucleotidase (GMP) (EC 3.1.3.5), encoded by k141_143_90 or k141_173_56 or k141_213_3 or k141_24_17 or k141_252_29 or k141_3_46 or k141_60_3.
- ATP + Guanosine => ADP + GMP + H+ in the cytosol. Guanosine kinase (EC 2.7.1.73), encoded by k141_259_3.
- Phosphate + Uridine <=> Alpha-D-Ribose 1-phosphate + Uracil in the cytosol. Pyrimidine-nucleoside phosphorylase (uracil) (EC 2.4.2.2, 2.4.2.3), encoded by k141_135_30 or k141_81_72.
- 5,6-dihydrouracil + NAD+ <=> H+ + NADH + Uracil in the cytosol. Dihydrouracil dehydrogenase (NAD) (EC 1.3.1.1), encoded by k141_216_13 or k141_216_14 or (k141_216_13 and k141_216_14).
- H+ + NADH + O2 + Uracil => NAD+ + Ureidoacrylate peracid in the cytosol. Pyrimidine oxygenase, encoded by k141_217_127 or (k141_217_122 and k141_217_127).
- H2O + Ureidoacrylate peracid => Carbamate + H+ + Peroxyaminoacrylate in the cytosol. Peroxyureidoacrylate hydrolase (EC 3.5.1.110), encoded by k141_217_123.
- Carbamate + 2 H+ => CO2 + Ammonium in the cytosol. Carbamate deaminase (EC 3.5.1.110, 4.2.1.104), spontaneous (no gene).
- NADH + Peroxyaminoacrylate => 3-Aminoacrylate + H2O + NAD+ in the cytosol. Peroxyaminoacrylate reductase, encoded by k141_217_124.
- 3-Aminoacrylate + H2O + H+ => Malonate semialdehyde + Ammonium in the cytosol. 3-aminoacrylate hydrolase (EC 3.5.1.-), encoded by k141_217_125.
- 5-Phospho-alpha-D-ribose 1-diphosphate + Uracil => Diphosphate + UMP in the cytosol. Uracil phosphoribosyltransferase (EC 2.4.2.9), encoded by k141_218_41.
- H2O + UMP => Phosphate + Uridine in the cytosol. 5'-nucleotidase (UMP) (EC 3.1.3.5), encoded by k141_135_39 or k141_143_90 or k141_213_3 or k141_24_17 or k141_252_29 or k141_3_46.
- ATP + Uridine => ADP + H+ + UMP in the cytosol. Uridine kinase  ATPUridine (EC 2.7.1.213, 2.7.1.48), encoded by k141_185_25.
- ATP + UMP <=> ADP + UDP in the cytosol. UMP kinase (EC 2.7.4.14, 2.7.4.22, 2.7.4.4), encoded by k141_21_2 or k141_251_3 or k141_31_36 or (k141_21_2 and k141_31_36).
- GTP + Uridine => GDP + H+ + UMP in the cytosol. Uridine kinase (GTP:Uridine) (EC 2.7.1.48), encoded by k141_185_25.
- ATP + Inosine => ADP + H+ + IMP in the cytosol. Insosine kinase (EC 2.7.1.73), encoded by k141_259_3.
- 2 ATP + H+ => P1,P4-Bis(5'-adenosyl) tetraphosphate + Diphosphate in the cytosol. Ap4A synthetase (EC 2.7.7), encoded by k141_43_71 or k141_73_35.
- P1,P4-Bis(5'-adenosyl) tetraphosphate + H2O => 2 ADP + 2 H+ in the cytosol. Ap4A hydrolase (EC 3.6.1.41), encoded by k141_23_60.
- ATP + H2O + H+ => ITP + Ammonium in the cytosol. ATP amine hydrolysis (spontaneous) (EC 3.5.4.17, 3.5.4.18), spontaneous (no gene).
- AMP + ITP <=> ADP + IDP in the cytosol. Adentylate kinase (ITP), encoded by k141_259_6.
- H2O + ITP => H+ + IDP + Phosphate in the cytosol. Nucleoside-triphosphatase (ITP) (EC 3.6.1.5), encoded by k141_135_17 or k141_43_40.
- H2O + ITP => H+ + IMP + Diphosphate in the cytosol. Nucleoside triphosphate pyrophosphorylase (itp) (EC 3.6.1.-, 3.6.1.8, 3.6.1.9), encoded by k141_263_95 or k141_35_27.
- Cytosine + H2O + H+ => Ammonium + Uracil in the cytosol. Cytosine deaminase (EC 3.5.4.1), encoded by k141_271_40.
- ATP + CMP <=> ADP + CDP in the cytosol. Cytidylate kinase (CMP) (EC 2.7.4.14, 2.7.4.25), encoded by k141_21_2 or k141_251_3.
- CDP + H2O => CMP + H+ + Phosphate in the cytosol. CDP phosphohydrolase (EC 3.6.1.5, 3.6.1.6), encoded by k141_289_49.
- ATP + CDP <=> ADP + CTP in the cytosol. Nucleoside-diphosphate kinase (ATP:CDP) (EC 2.7.4.6), encoded by k141_218_65 or k141_226_20 or k141_259_6.
- CTP + H2O => CDP + H+ + Phosphate in the cytosol. Nucleoside-triphosphatase (CTP) (EC 3.6.1.15, 3.6.1.5), encoded by k141_289_23 or k141_43_40.
- CDP + H+ + Phosphoenolpyruvate => CTP + Pyruvate in the cytosol. Pyruvate kinase(4) (EC 2.7.1.40), encoded by k141_226_20 or k141_235_29.
- CTP + H2O => CMP + H+ + Diphosphate in the cytosol. Nucleoside triphosphate pyrophosphorylase (ctp) (EC 3.6.1.65, 3.6.1.8, 3.6.1.9), encoded by k141_263_95 or k141_58_68.
- CTP + Reduced thioredoxin => DCTP + H2O + Oxidized thioredoxin in the cytosol. Ribonucleoside triphosphate reductase  CTP (EC 1.17.4.2), encoded by k141_223_13 or k141_81_16.
- DCTP + H2O + H+ => DUTP + Ammonium in the cytosol. DCTP deaminase (EC 3.5.4.13), encoded by k141_185_26.
- DUTP + H2O => DUMP + H+ + Diphosphate in the cytosol. DUTP diphosphatase (EC 3.6.1.-, 3.6.1.23, 3.6.1.9), encoded by k141_106_66 or k141_263_95 or k141_289_26.
- DUMP + H2O => Deoxyuridine + Phosphate in the cytosol. 5'-nucleotidase (dUMP) (EC 3.1.3.5, 3.1.3.89), encoded by k141_106_104 or k141_135_39 or k141_143_90 or k141_24_17 or k141_60_3.
- ATP + Deoxyuridine => ADP + DUMP + H+ in the cytosol. Deoxyuridine kinase (ATP:Deoxyuridine) (EC 2.7.1.145, 2.7.1.21), encoded by k141_68_1.
- DUMP + 5,10-Methylenetetrahydrofolate => 7,8-Dihydrofolate + DTMP in the cytosol. Thymidylate synthase (EC 2.1.1.45), encoded by k141_263_47.
- ATP + DTMP <=> ADP + DTDP in the cytosol. DTMP kinase (EC 2.7.4.12, 2.7.4.13, 2.7.4.9), encoded by k141_217_46.
- ATP + DTDP <=> ADP + DTTP in the cytosol. Nucleoside-diphosphate kinase (ATP:dTDP) (EC 2.7.4.6), encoded by k141_218_65 or k141_259_6.
- DTTP + H2O => DTMP + H+ + Diphosphate in the cytosol. Nucleoside triphosphate pyrophosphorylase (dttp) (EC 3.6.1.19, 3.6.1.9), encoded by k141_106_66 or k141_227_27 or k141_263_95.
- DTMP + H2O => Phosphate + Thymidine in the cytosol. 5'-nucleotidase (dTMP) (EC 3.1.3.35, 3.1.3.5, 3.1.3.89), encoded by k141_106_104 or k141_135_39 or k141_143_90 or k141_24_17 or k141_3_46 or k141_60_3.
- ATP + Thymidine => ADP + DTMP + H+ in the cytosol. Thymidine kinase (ATP:thymidine) (EC 2.7.1.145, 2.7.1.21), encoded by k141_68_1.
- DTDP + H+ + Phosphoenolpyruvate => DTTP + Pyruvate in the cytosol. RE2954, encoded by k141_235_29.
- ATP + DUMP <=> ADP + DUDP in the cytosol. Uridylate kinase (dUMP) (EC 2.7.4.13, 2.7.4.4, 2.7.4.9), encoded by k141_217_46 or k141_21_2 or k141_31_36.
- ATP + DUDP <=> ADP + DUTP in the cytosol. Nucleoside-diphosphate kinase (ATP:dUDP) (EC 2.7.4.6), encoded by k141_218_65 or k141_259_6.
- ATP + DCDP <=> ADP + DCTP in the cytosol. Nucleoside-diphosphate kinase (ATP:dCDP) (EC 2.7.4.6), encoded by k141_218_65 or k141_259_6.
- DCTP + H2O => DCMP + H+ + Diphosphate in the cytosol. Nucleoside triphosphate pyrophosphorylase (dctp) (EC 3.6.1.12, 3.6.1.65, 3.6.1.9), encoded by k141_106_66 or k141_263_95 or k141_58_68.
- ATP + DCMP <=> ADP + DCDP in the cytosol. Cytidylate kinase (dCMP) (EC 2.7.4.13, 2.7.4.14, 2.7.4.25), encoded by k141_21_2.
- DCMP + H2O => Deoxycytidine + Phosphate in the cytosol. 5'-nucleotidase (dCMP) (EC 3.1.3.5, 3.1.3.89), encoded by k141_106_104 or k141_143_90 or k141_24_17 or k141_3_46 or k141_60_3.
- Deoxycytidine + H2O + H+ => Deoxyuridine + Ammonium in the cytosol. Deoxycytidine deaminase (EC 3.5.4.5), encoded by k141_216_10.
- CTP + Flavodoxin (reduced) - obsolete => DCTP + Flavodoxin (oxidized) - obsolete + H2O in the cytosol. Ribonucleoside-triphosphate reductase (CTP) (flavodoxin), encoded by (k141_223_13 and k141_252_38) or (k141_223_13 and k141_73_30) or (k141_223_13 and k141_223_14 and k141_252_38 and k141_3_26) or (k141_223_13 and k141_223_14 and k141_3_26 and k141_73_30).
- CDP + Reduced thioredoxin => DCDP + H2O + Oxidized thioredoxin in the cytosol. Ribonucleoside-diphosphate reductase (CDP) (EC 1.17.4.1), encoded by k141_271_63 or k141_81_16 or (k141_106_47 and k141_106_48) or (k141_106_47 and k141_254_16) or (k141_106_47 and k141_271_63) or (k141_106_47 and k141_81_16) or (k141_143_20 and k141_143_21) or (k141_106_47 and k141_106_48 and k141_271_63) or (k141_106_47 and k141_106_48 and k141_81_16) or (k141_143_19 and k141_143_20 and k141_143_21).
- CDP + Glutaredoxin (reduced) => DCDP + Glutaredoxin (oxidized) + H2O in the cytosol. Ribonucleoside-diphosphate reductase (CDP) (glutaredoxin), encoded by k141_226_41 or (k141_143_20 and k141_143_21 and k141_217_81) or (k141_143_20 and k141_143_21 and k141_226_41) or (k141_143_20 and k141_143_21 and k141_289_53) or (k141_143_20 and k141_143_21 and k141_9_28).
- 2 GTP => Cyclic diguanosine monophosphate + 2 Diphosphate in the cytosol. Diguanylate cyclase, encoded by k141_139_5 or k141_147_13 or k141_147_33 or k141_147_5 or k141_147_6 or k141_185_23 or k141_242_2 or k141_245_37 or k141_274_32 or k141_274_84 or k141_58_101 or k141_58_93 or k141_58_94.
- GTP + 2 H2O => GMP + 2 H+ + 2 Phosphate in the cytosol. GTP diphosphohydrolase (EC 3.6.1.5), encoded by k141_289_15.
- GTP + H2O + H+ => Ammonium + XTP in the cytosol. GTP amine hydrolysis (spontaneous), spontaneous (no gene).
- H2O + XTP => H+ + Diphosphate + Xanthosine 5'-phosphate in the cytosol. Nucleoside triphosphate pyrophosphorylase (xtp) (EC 3.6.1.-, 3.6.1.66), encoded by k141_263_95 or k141_35_27.
- GTP => 3',5'-Cyclic GMP + Diphosphate in the cytosol. Guanylate cyclase (EC 4.6.1.1, 4.6.1.2), encoded by k141_163_68 or k141_242_2 or k141_274_32 or k141_274_84.
- 3',5'-Cyclic GMP + H2O => GMP + H+ in the cytosol. 3',5'-cyclic-nucleotide phosphodiesterase (EC 3.1.4.17, 3.1.4.35), encoded by k141_178_1 or k141_185_23 or k141_230_21 or k141_274_32.
- 5-Phosphoguanylyl(3->5)guanosine + H2O => 2 GMP + H+ in the cytosol. Linear diguanylate phosphodiesterase, encoded by k141_274_32.
- GDP + H2O => GMP + H+ + Phosphate in the cytosol. Nucleoside diphosphatase  GDP (EC 3.6.1.42, 3.6.1.5, 3.6.1.6), encoded by k141_217_10 or k141_289_49.
- H2O + UDP => H+ + Phosphate + UMP in the cytosol. Nucleoside diphosphatase  UDP (EC 3.1.3.2, 3.6.1.5, 3.6.1.6, 3.6.1.9), encoded by k141_289_49.
- ATP + GDP <=> ADP + GTP in the cytosol. Nucleoside-diphosphate kinase (ATP:GDP) (EC 2.7.4.6), encoded by k141_218_65 or k141_226_20 or k141_259_6.
- ATP + UDP <=> ADP + UTP in the cytosol. Nucleoside-diphosphate kinase (ATP:UDP) (EC 2.7.4.6), encoded by k141_218_65 or k141_259_6.
- H2O + UTP => H+ + Diphosphate + UMP in the cytosol. Nucleoside triphosphate pyrophosphorylase (utp) (EC 3.6.1.8, 3.6.1.9), encoded by k141_227_27 or k141_263_95.
- Reduced thioredoxin + UTP => DUTP + H2O + Oxidized thioredoxin in the cytosol. Ribonucleoside triphosphate reductase  UTP (EC 1.17.4.2), encoded by k141_223_13 or k141_81_16.
- Flavodoxin (reduced) - obsolete + UTP => DUTP + Flavodoxin (oxidized) - obsolete + H2O in the cytosol. Ribonucleoside-triphosphate reductase (UTP) (flavodoxin), encoded by (k141_223_13 and k141_252_38) or (k141_223_13 and k141_73_30) or (k141_223_13 and k141_223_14 and k141_252_38 and k141_3_26) or (k141_223_13 and k141_223_14 and k141_3_26 and k141_73_30).
- ATP + H+ + Nicotinate D-ribonucleotide <=> Deamino-NAD+ + Diphosphate in the cytosol. Nicotinate-nucleotide adenylyltransferase (EC 2.7.7.1, 2.7.7.18), encoded by k141_252_10.
- H2O + Xanthosine 5'-phosphate => Phosphate + Xanthosine in the periplasm. 5'-nucleotidase (XMP) (EC 3.1.3.5), encoded by k141_169_17 or k141_213_3.
- H2O + IMP => Inosine + Phosphate in the periplasm. 5'-nucleotidase (IMP) (EC 3.1.3.5, 3.1.3.99), encoded by k141_169_17 or k141_213_3.
- DIMP C10H12N4O7P + H2O => Deoxyinosine + Phosphate in the periplasm. 5'-nucleotidase (dIMP) (periplasm), encoded by k141_169_17 or k141_213_3.
- DUMP + H2O => Deoxyuridine + Phosphate in the periplasm. 5'-nucleotidase (dUMP) (EC 3.1.3.5, 3.1.3.89), encoded by k141_169_17 or k141_213_3.
- H2O + UMP => Phosphate + Uridine in the periplasm. 5'-nucleotidase (UMP) (EC 3.1.3.5), encoded by k141_169_17 or k141_213_3 or k141_245_35.
- DCMP + H2O => Deoxycytidine + Phosphate in the periplasm. 5'-nucleotidase (dCMP) (EC 3.1.3.5, 3.1.3.89), encoded by k141_169_17 or k141_213_3.
- CMP + H2O => Cytidine + Phosphate in the cytosol. 5'-nucleotidase (CMP) (EC 3.1.3.5, 3.1.3.91), encoded by k141_143_90 or k141_213_3 or k141_24_17 or k141_252_29 or k141_3_46.
- Cytidine + H2O + H+ => Ammonium + Uridine in the cytosol. Cytidine deaminase (EC 3.5.4.5), encoded by k141_216_10.
- ATP + Cytidine => ADP + CMP + H+ in the cytosol. ATP:cytidine 5'-phosphotransferase (EC 2.7.1.213, 2.7.1.48), encoded by k141_185_25.
- Cytidine + GTP => CMP + GDP + H+ in the cytosol. Cytidine kinase (GTP) (EC 2.7.1.213, 2.7.1.48), encoded by k141_185_25.
- CMP + H2O => Cytidine + Phosphate in the periplasm. 5'-nucleotidase (CMP) (EC 3.1.3.5, 3.1.3.91), encoded by k141_169_17 or k141_213_3 or k141_245_35.
- DTMP + H2O => Phosphate + Thymidine in the periplasm. 5'-nucleotidase (dTMP) (EC 3.1.3.35, 3.1.3.5, 3.1.3.89), encoded by k141_169_17 or k141_213_3.
- DAMP + H2O => Deoxyadenosine + Phosphate in the periplasm. 5'-nucleotidase (dAMP) (EC 3.1.3.5, 3.1.3.89), encoded by k141_169_17 or k141_213_3.
- AMP + H2O => Adenosine + Phosphate in the cytosol. 5'-nucleotidase (AMP) (EC 3.1.3.5), encoded by k141_143_90 or k141_173_56 or k141_213_3 or k141_24_17 or k141_252_29 or k141_3_46 or k141_60_3.
- Adenosine + H2O + H+ => Inosine + Ammonium in the cytosol. Adenosine deaminase (EC 3.5.4.4), encoded by k141_226_74 or k141_271_40.
- Adenosine + ATP => ADP + AMP + H+ in the cytosol. Adenosine kinase (EC 2.7.1.20, 2.7.1.74), encoded by k141_259_6 or k141_58_80.
- AMP + H2O => Adenosine + Phosphate in the periplasm. 5'-nucleotidase (AMP) (EC 3.1.3.5), encoded by k141_169_17 or k141_213_3 or k141_245_35.
- DGMP + H2O => Deoxyguanosine + Phosphate in the periplasm. 5'-nucleotidase (dGMP) (EC 3.1.3.5, 3.1.3.89), encoded by k141_169_17 or k141_213_3.
- GMP + H2O => Guanosine + Phosphate in the periplasm. 5'-nucleotidase (GMP) (EC 3.1.3.5), encoded by k141_169_17 or k141_213_3 or k141_245_35.
- GTP + H2O => GDP + H+ + Phosphate in the cytosol. Nucleoside-triphosphatase (GTP) (EC 3.6.1.15, 3.6.1.5, 3.6.5.1, 3.6.5.2, 3.6.5.3, 3.6.5.4, 3.6.5.5, 3.6.5.6), encoded by k141_143_67 or k141_171_6 or k141_173_2 or k141_203_16 or k141_241_10 or k141_43_31 or k141_43_40 or k141_73_6 or (k141_173_1 and k141_173_2 and k141_35_27).
- GTP + H2O => GDP + H+ + Phosphate in the periplasm. Nucleoside-triphosphatase (GTP) (periplasm) (EC 3.6.1.15, 3.6.1.5, 3.6.5.1, 3.6.5.2, 3.6.5.3, 3.6.5.4, 3.6.5.5, 3.6.5.6), encoded by k141_217_145.
- GTP + H2O => GMP + H+ + Diphosphate in the cytosol. Nucleoside triphosphate pyrophosphorylase (gtp) (EC 3.6.1.-, 3.6.1.8, 3.6.1.9), encoded by k141_23_13 or k141_263_95 or (k141_143_20 and k141_143_21).
- ATP + H2O => AMP + H+ + Diphosphate in the cytosol. Nucleoside triphosphate pyrophosphorylase (atp) (EC 3.6.1.8, 3.6.1.9), encoded by k141_263_95 or k141_45_4.
- GTP + H2O => Guanosine + Inorganic triphosphate in the cytosol. Nucleoside triphosphate tripolyhydrolase, encoded by k141_31_27.
- H+ + Phosphoenolpyruvate + UDP => Pyruvate + UTP in the cytosol. Pyruvate kinase(2) (EC 2.7.1.40), encoded by k141_226_20 or k141_235_29.
- GDP + H+ + Phosphoenolpyruvate => GTP + Pyruvate in the cytosol. Pyruvate kinase(3) (EC 2.7.1.40), encoded by k141_226_20 or k141_235_29.
- ADP + Reduced thioredoxin => DADP + H2O + Oxidized thioredoxin in the cytosol. Ribonucleoside-diphosphate reductase (ADP) (EC 1.17.4.1), encoded by k141_271_63 or k141_81_16 or (k141_106_47 and k141_106_48) or (k141_106_47 and k141_254_16) or (k141_106_47 and k141_271_63) or (k141_106_47 and k141_81_16) or (k141_143_20 and k141_143_21) or (k141_106_47 and k141_106_48 and k141_271_63) or (k141_106_47 and k141_106_48 and k141_81_16) or (k141_143_19 and k141_143_20 and k141_143_21).
- ATP + DAMP <=> ADP + DADP in the cytosol. Deoxyadenylate kinase (EC 2.7.4.11, 2.7.4.13, 2.7.4.3), encoded by k141_259_6.
- ATP + DADP <=> ADP + DATP in the cytosol. Nucleoside-diphosphate kinase (ATP:dADP) (EC 2.7.4.6), encoded by k141_218_65 or k141_259_6.
- DATP + H2O + H+ => DITP(4-) + Ammonium in the cytosol. DATP amine hydrolysis (spontaneous), spontaneous (no gene).
- DITP(4-) + H2O => DIDP; 2'-deoxyinosine-5'-diphosphate(3-) + H+ + Phosphate in the cytosol. Nucleoside-triphosphatase (dITP), encoded by k141_135_17 or k141_35_27.
- DITP(4-) + H2O => DIMP C10H12N4O7P + H+ + Diphosphate in the cytosol. Nucleoside triphosphate pyrophosphorylase (ditp) (EC 3.6.1.-, 3.6.1.66), encoded by k141_263_95 or k141_35_27.
- DIMP C10H12N4O7P + H2O => Deoxyinosine + Phosphate in the cytosol. 5'-nucleotidase (dIMP), encoded by k141_106_104 or k141_143_90 or k141_173_56 or k141_60_3.
- DATP + H2O => DAMP + H+ + Diphosphate in the cytosol. Nucleoside triphosphate pyrophosphorylase (datp) (EC 3.6.1.19, 3.6.1.9), encoded by k141_235_40 or k141_263_95.
- DAMP + H2O => Deoxyadenosine + Phosphate in the cytosol. 5'-nucleotidase (dAMP) (EC 3.1.3.5, 3.1.3.89), encoded by k141_106_104 or k141_143_90 or k141_24_17 or k141_3_46 or k141_60_3.
- Deoxyadenosine + H2O + H+ => Deoxyinosine + Ammonium in the cytosol. Deoxyadenosine deaminase (EC 3.5.4.4), encoded by k141_226_74 or k141_271_40.
- ADP + Glutaredoxin (reduced) => DADP + Glutaredoxin (oxidized) + H2O in the cytosol. Ribonucleoside-diphosphate reductase (ADP) (glutaredoxin), encoded by k141_226_41 or (k141_143_20 and k141_143_21 and k141_217_81) or (k141_143_20 and k141_143_21 and k141_226_41) or (k141_143_20 and k141_143_21 and k141_289_53) or (k141_143_20 and k141_143_21 and k141_9_28).
- GDP + Reduced thioredoxin => DGDP + H2O + Oxidized thioredoxin in the cytosol. Ribonucleoside-diphosphate reductase (GDP) (EC 1.17.4.1), encoded by k141_271_63 or k141_81_16 or (k141_106_47 and k141_106_48) or (k141_106_47 and k141_254_16) or (k141_106_47 and k141_271_63) or (k141_106_47 and k141_81_16) or (k141_143_20 and k141_143_21) or (k141_106_47 and k141_106_48 and k141_271_63) or (k141_106_47 and k141_106_48 and k141_81_16) or (k141_143_19 and k141_143_20 and k141_143_21).
- ATP + DGMP <=> ADP + DGDP in the cytosol. Deoxyguanylate kinase (dGMP:ATP) (EC 2.7.4.12, 2.7.4.13, 2.7.4.8), encoded by k141_289_17.
- ATP + DGDP <=> ADP + DGTP in the cytosol. Nucleoside-diphosphate kinase (ATP:dGDP) (EC 2.7.4.6), encoded by k141_218_65 or k141_259_6.
- DGTP + H2O => DGMP + H+ + Diphosphate in the cytosol. Nucleoside triphosphate pyrophosphorylase (dgtp) (EC 3.6.1.-, 3.6.1.19, 3.6.1.9), encoded by k141_23_13 or k141_263_95.
- DGMP + H2O => Deoxyguanosine + Phosphate in the cytosol. 5'-nucleotidase (dGMP) (EC 3.1.3.5, 3.1.3.89), encoded by k141_106_104 or k141_143_90 or k141_173_56 or k141_24_17 or k141_3_46 or k141_60_3.
- DGTP + H2O => Deoxyguanosine + Inorganic triphosphate in the cytosol. Nucleoside triphosphate tripolyhydrolase (EC 3.1.5.1), encoded by k141_31_27.
- GDP + Glutaredoxin (reduced) => DGDP + Glutaredoxin (oxidized) + H2O in the cytosol. Ribonucleoside-diphosphate reductase (GDP) (glutaredoxin), encoded by k141_226_41 or (k141_143_20 and k141_143_21 and k141_217_81) or (k141_143_20 and k141_143_21 and k141_226_41) or (k141_143_20 and k141_143_21 and k141_289_53) or (k141_143_20 and k141_143_21 and k141_9_28).
- Reduced thioredoxin + UDP => DUDP + H2O + Oxidized thioredoxin in the cytosol. Ribonucleoside-diphosphate reductase (UDP) (EC 1.17.4.1), encoded by k141_263_95 or k141_271_63 or k141_81_16 or (k141_106_47 and k141_106_48) or (k141_106_47 and k141_254_16) or (k141_106_47 and k141_271_63) or (k141_106_47 and k141_81_16) or (k141_143_20 and k141_143_21) or (k141_106_47 and k141_106_48 and k141_271_63) or (k141_106_47 and k141_106_48 and k141_81_16) or (k141_143_19 and k141_143_20 and k141_143_21).
- Glutaredoxin (reduced) + UDP => DUDP + Glutaredoxin (oxidized) + H2O in the cytosol. Ribonucleoside-diphosphate reductase (UDP) (glutaredoxin), encoded by k141_226_41 or (k141_143_20 and k141_143_21 and k141_217_81) or (k141_143_20 and k141_143_21 and k141_226_41) or (k141_143_20 and k141_143_21 and k141_289_53) or (k141_143_20 and k141_143_21 and k141_9_28).
- ATP + Reduced thioredoxin => DATP + H2O + Oxidized thioredoxin in the cytosol. Ribonucleoside triphosphate reductase  ATP (EC 1.17.4.2), encoded by k141_223_13 or k141_81_16.
- ATP + Flavodoxin (reduced) - obsolete => DATP + Flavodoxin (oxidized) - obsolete + H2O in the cytosol. Ribonucleoside-triphosphate reductase (ATP) (flavodoxin), encoded by (k141_223_13 and k141_252_38) or (k141_223_13 and k141_73_30) or (k141_223_13 and k141_223_14 and k141_252_38 and k141_3_26) or (k141_223_13 and k141_223_14 and k141_3_26 and k141_73_30).
- GTP + Reduced thioredoxin => DGTP + H2O + Oxidized thioredoxin in the cytosol. Ribonucleoside triphosphate reductase  GTP (EC 1.17.4.2), encoded by k141_223_13 or k141_81_16.
- Flavodoxin (reduced) - obsolete + GTP => DGTP + Flavodoxin (oxidized) - obsolete + H2O in the cytosol. Ribonucleoside-triphosphate reductase (GTP) (flavodoxin), encoded by (k141_223_13 and k141_252_38) or (k141_223_13 and k141_73_30) or (k141_223_13 and k141_223_14 and k141_252_38 and k141_3_26) or (k141_223_13 and k141_223_14 and k141_3_26 and k141_73_30).

Subsystem: Nucleotide Salvage Pathway